Biosynthesis of unsaturated fatty acids in Streptococcus pneumoniae serotype 4 (strain ATCC BAA-334 / TIGR4)
Subsystem of Path2Models BMID000000140443, a genome-scale metabolic model of Streptococcus pneumoniae serotype 4 (strain ATCC BAA-334 / TIGR4). It holds 5 reactions and 5 genes.
The model assigns no subsystems; reactions are grouped by the KEGG pathway of their KEGG reaction, so a group may be only a fragment of its pathway. Arrows are two-way because the pipeline did not curate directions.

- H2O + (2E)-Octadecenoyl-[acp] ⇌ 3-Hydroxyoctadecanoyl-[acp] in the intracellular. R07764 (EC 4.2.1.134), encoded by SP_0424.
- H(+) + 3-Oxostearoyl-[acp] + NADPH ⇌ 3-Hydroxyoctadecanoyl-[acp] + NADP(+) in the intracellular. R07763 (EC 1.1.1.100), encoded by SP_0421 or SP_0793.
- H(+) + 3-oxooctadecanoyl-CoA(4-) + NADPH ⇌ 3-hydroxyoctadecanoyl-CoA(4-) + NADP(+) in the intracellular. R07759 (EC 1.1.1.-, 1.1.1.211, 1.1.1.330), encoded by SP_0421 or SP_0793.
- CO(2) + 3-Oxostearoyl-[acp] + holo-[acyl-carrier protein] ⇌ carboxyacetyl-[acyl-carrier protein] + palmitoyl-[acyl-carrier protein] in the intracellular. R07762 (EC 2.3.1.179, 2.3.1.199, 2.3.1.41), encoded by SP_0422.
- H(+) + NADH(2-) + (2E)-Octadecenoyl-[acp] ⇌ Octadecanoyl-[acyl-carrier protein] + NAD(+) in the intracellular. R07765 (EC 1.3.1.93), encoded by SP_0419.